Sphingolipid metabolism in Pseudomonas aeruginosa PAO1
Subsystem of AGORA2 Pseudomonas aeruginosa PAO1, a genome-scale metabolic model of Pseudomonas aeruginosa PAO1, version 2.01. It holds 6 reactions and 3 genes.
Reactions are grouped by the subsystem they have in other AGORA2 strains.

- N-Acetyl-D-galactosaminyl-1,4-beta-N-acetylneuraminyl-2,3-alpha-D- galactosyl-1,4-beta-D-glucosylceramide + H2O <=> N-acetylneuraminate + GA2 in the cytoplasm. N-Acetyl-D-galactosaminyl-(N-acetylneuraminyl)-D-galactosyl-D-glucosylceramide Hydrolase, encoded by WP_003113557.1.
- beta-D-Galactosyl-1,4-beta-D-glucosylceramide + N-acetylneuraminate <=> alpha-N-acetylneuraminosyl-(2->3)-beta-D-galactosyl-(1->4)-beta-D-glucosylceramide(1-) + H2O in the cytoplasm. (N-Acetylneuraminyl)-D-galactosyl-D-glucosylceramide hydrolase, encoded by WP_003113557.1.
- N-acetylneuraminosyl-D-galactosyl-N-acetyl-D-galactosaminyl-(N-acetylneuraminosyl)-D-galactosyl-D-glucosylceramide dianion + H2O => N-acetylneuraminate + ganglioside GM1 in the cytoplasm. Sialidase, Cytosol (Neu2), encoded by WP_003113557.1.
- N-acylsphingosine + Phosphatidylcholine => diglyceride + sphingomyelin betaine in the cytoplasm. Sphingomyelin Synthase (Homo Sapiens), encoded by WP_003112880.1.
- N-methylethanolaminium phosphate(1-) + S-Adenosyl-L-methionine <=> Phosphodimethylethanolamine + S-Adenosyl-L-homocysteine + 2 H+ in the cytoplasm. S-Adenosyl-L-Methionine:Methylethanolamine Phosphate N-Methyltransferase (EC 2.1.1.103), encoded by WP_047695997.1.
- Phosphodimethylethanolamine + S-Adenosyl-L-methionine <=> S-Adenosyl-L-homocysteine + choline phosphate(1-) in the cytoplasm. S-Adenosyl-L-Methionine:Phosphodimethylethanolamine N-Methyltransferase (EC 2.1.1.103), encoded by WP_047695997.1.